One subsystem of Phaseolus_vulgaris_SEED_model (dengxiao01/model_contorl), a genome-scale metabolic model of Phaseolus vulgaris: 3 reactions and 3 genes.
The model file names no subsystems; reactions are grouped by the subsystem or pathway that their identifiers have in BiGG, VMH, KEGG or MetaCyc, so a group may be only a fragment of its pathway.

1. carbonate hydro lyase carbon dioxide forming, EC 4.2.1.1
   H+ + H2CO3 ⇌ H2O + CO2  (cytosol_0)
   Genes: Phvul.004G013500.1

2. carbonate hydro lyase carbon dioxide forming d0, EC 4.2.1.1
   H+ + H2CO3 ⇌ H2O + CO2  (stroma_0)
   Genes: Phvul.004G013500.1

3. nitrite NAD plus oxidoreductase, EC 1.6.6.1, 1.7.1.1, 1.7.1.2
   NADH + H+ + Nitrate → H2O + NAD + Nitrite  (cytosol_0)
   Genes: Phvul.009G121000.1 or Phvul.008G168000.1

Genes: Phvul.004G013500.1, Phvul.009G121000.1, Phvul.008G168000.1

Subsystem: Nitrogen metabolism